Pathway: Microbial metabolism in diverse environments - Candidatus Ruthia magnifica (Calyptogena magnifica)
KEGG pathway rma01120
Organism: Candidatus Ruthia magnifica (Calyptogena magnifica) (Prokaryotes > Bacteria > other Gammaproteobacteria > Ruthturnera)
Genes are placed on KEGG's reference pathway by orthology. The organism may not use every step.
Class: Pathway map

Dissimilatory sulfate reduction, sulfate => H2S (module M00596, complete in this genome)
1) Sulfate <=> Adenylyl sulfate. ATP + Sulfate <=> Diphosphate + Adenylyl sulfate (R00529, EC 2.7.7.4). Catalysed by sulfate adenylyltransferase: Rmag_0085.
2) Adenylyl sulfate <=> Sulfite. AMP + Sulfite + FAD <=> Adenylyl sulfate + FADH2 (R08553, EC 1.8.99.2). Catalysed by adenylylsulfate reductase, subunit A: Rmag_0088; adenylylsulfate reductase, subunit B: Rmag_0087.
3) Sulfite <=> Protein-trisulfide. Protein-trisulfide + NAD+ + 3 H2O <=> Protein dithiol + Sulfite + NADH + H+ (R00861, EC 1.8.1.22). Catalysed by dissimilatory sulfite reductase alpha subunit: Rmag_0870; dissimilatory sulfite reductase beta subunit: Rmag_0869; dissimilatory sulfite reductase flavoprotein subunit: Rmag_0862.
4) Protein-trisulfide <=> Hydrogen sulfide. Hydrogen sulfide + Protein dithiol + 2 p-Benzoquinone <=> Protein-trisulfide + 2 Hydroquinone (R13227, EC 1.8.5.10). Catalysed by [DsrC]-trisulfide reductase subunit M: Rmag_0864; [DsrC]-trisulfide reductase subunit K: Rmag_0863; [DsrC]-trisulfide reductase subunit O: Rmag_0860; [DsrC]-trisulfide reductase subunit P: Rmag_0859.

Reductive pentose phosphate cycle (Calvin cycle) (module M00165, partly present)
1) CO2 + D-Ribulose 1,5-bisphosphate <=> 3-Phospho-D-glycerate. D-Ribulose 1,5-bisphosphate + CO2 + H2O <=> 2 3-Phospho-D-glycerate (R00024, EC 4.1.1.39). Catalysed by ribulose-bisphosphate carboxylase large chain: Rmag_0701.
2) 3-Phospho-D-glycerate <=> 3-Phospho-D-glyceroyl phosphate. ATP + 3-Phospho-D-glycerate <=> ADP + 3-Phospho-D-glyceroyl phosphate (R01512, EC 2.7.2.3). Catalysed by phosphoglycerate kinase: Rmag_0065.
3) 3-Phospho-D-glyceroyl phosphate <=> D-Glyceraldehyde 3-phosphate. D-Glyceraldehyde 3-phosphate + Orthophosphate + NAD+ <=> 3-Phospho-D-glyceroyl phosphate + NADH + H+ (R01061, EC 1.2.1.12). Catalysed by glyceraldehyde 3-phosphate dehydrogenase (phosphorylating): Rmag_0063.
4) D-Glyceraldehyde 3-phosphate <=> Glycerone phosphate (R01015, EC 5.3.1.1). Catalysed by triosephosphate isomerase (TIM): Rmag_1076.
5) D-Glyceraldehyde 3-phosphate + Glycerone phosphate <=> D-Fructose 1,6-bisphosphate. D-Fructose 1,6-bisphosphate <=> Glycerone phosphate + D-Glyceraldehyde 3-phosphate (R01068, EC 4.1.2.13). Catalysed by fructose-bisphosphate aldolase, class II: Rmag_0067.
6) D-Fructose 1,6-bisphosphate <=> D-Fructose 6-phosphate. Reaction R00762. No gene is listed for this step.
7) D-Fructose 6-phosphate + D-Glyceraldehyde 3-phosphate <=> D-Erythrose 4-phosphate + D-Xylulose 5-phosphate (R01067, EC 2.2.1.1). Catalysed by transketolase: Rmag_0062.
8) D-Erythrose 4-phosphate + Glycerone phosphate <=> Sedoheptulose 1,7-bisphosphate. Sedoheptulose 1,7-bisphosphate <=> Glycerone phosphate + D-Erythrose 4-phosphate (R01829, EC 4.1.2.13). Catalysed by fructose-bisphosphate aldolase, class II: Rmag_0067.
9) From the product of step 7: D-Erythrose 4-phosphate + D-Fructose 6-phosphate <=> Sedoheptulose 7-phosphate + D-Glyceraldehyde 3-phosphate. Reaction R08575. No gene is listed for this step.
10) From the product of step 8: Sedoheptulose 1,7-bisphosphate <=> Sedoheptulose 7-phosphate. Reaction R01845. No gene is listed for this step.
11) Sedoheptulose 7-phosphate + D-Glyceraldehyde 3-phosphate <=> D-Ribose 5-phosphate + D-Xylulose 5-phosphate (R01641, EC 2.2.1.1). Catalysed by transketolase: Rmag_0062.
12) D-Ribose 5-phosphate <=> D-Ribulose 5-phosphate (R01056, EC 5.3.1.6). Catalysed by ribose 5-phosphate isomerase A: Rmag_0227.
13) From the product of step 11: D-Xylulose 5-phosphate <=> D-Ribulose 5-phosphate. D-Ribulose 5-phosphate <=> D-Xylulose 5-phosphate (R01529, EC 5.1.3.1). Catalysed by ribulose-phosphate 3-epimerase: Rmag_1071.
14) D-Ribulose 5-phosphate <=> D-Ribulose 1,5-bisphosphate. ATP + D-Ribulose 5-phosphate <=> ADP + D-Ribulose 1,5-bisphosphate (R01523, EC 2.7.1.19). Catalysed by phosphoribulokinase: Rmag_0004.

Pentose phosphate pathway (Pentose phosphate cycle) (module M00004, partly present)
1) beta-D-Glucose 6-phosphate <=> D-Glucono-1,5-lactone 6-phosphate. Reaction R02736 or R10907. No gene is listed for this step.
2) D-Glucono-1,5-lactone 6-phosphate <=> 6-Phospho-D-gluconate. Reaction R02035. No gene is listed for this step.
3) 6-Phospho-D-gluconate <=> D-Ribulose 5-phosphate. Reaction R01528 or R10221. No gene is listed for this step.
4) D-Ribulose 5-phosphate <=> D-Xylulose 5-phosphate. Reaction R01529 (Rmag_1071), as in step 13 of module M00165.
5) From the product of step 3: D-Ribulose 5-phosphate <=> D-Ribose 5-phosphate. Reaction R01056 (Rmag_0227), as in step 12 of module M00165.
6) D-Ribose 5-phosphate + D-Xylulose 5-phosphate <=> Sedoheptulose 7-phosphate + D-Glyceraldehyde 3-phosphate. Reaction R01641 (Rmag_0062), as in step 11 of module M00165.
7) Sedoheptulose 7-phosphate + D-Glyceraldehyde 3-phosphate <=> D-Erythrose 4-phosphate + D-Fructose 6-phosphate. Reaction R08575. No gene is listed for this step.
8) D-Erythrose 4-phosphate + D-Xylulose 5-phosphate <=> D-Fructose 6-phosphate + D-Glyceraldehyde 3-phosphate. Reaction R01067 (Rmag_0062), as in step 7 of module M00165.
9) D-Fructose 6-phosphate <=> alpha-D-Glucose 6-phosphate. alpha-D-Glucose 6-phosphate <=> D-Fructose 6-phosphate (R13199, EC 5.3.1.9). Catalysed by glucose-6-phosphate isomerase: Rmag_0884.
10) alpha-D-Glucose 6-phosphate <=> beta-D-Glucose 6-phosphate (R02739, EC 5.3.1.9). Catalysed by glucose-6-phosphate isomerase: Rmag_0884.

Further reactions
Acetyl-CoA <=> Malonyl-CoA. ATP + Acetyl-CoA + HCO3- <=> ADP + Orthophosphate + Malonyl-CoA (R00742, EC 6.4.1.2). Catalysed by acetyl-CoA carboxylase, biotin carboxylase subunit: Rmag_1060; acetyl-CoA carboxylase carboxyl transferase subunit alpha: Rmag_0123; acetyl-CoA carboxylase carboxyl transferase subunit beta: Rmag_1024; acetyl-CoA carboxylase biotin carboxyl carrier protein: Rmag_1059.
Fumarate <=> (S)-Malate. (S)-Malate <=> Fumarate + H2O (R01082, EC 4.2.1.2). Catalysed by fumarate hydratase, class I: Rmag_0793.
Succinate <=> Succinyl-CoA. ATP + Succinate + CoA <=> ADP + Orthophosphate + Succinyl-CoA (R00405, EC 6.2.1.5). Catalysed by succinyl-CoA synthetase alpha subunit: Rmag_0145; succinyl-CoA synthetase beta subunit: Rmag_0146.
2-Oxoglutarate <=> Isocitrate. Isocitrate + NADP+ <=> 2-Oxoglutarate + CO2 + NADPH + H+ (R00267, EC 1.1.1.42). Catalysed by isocitrate dehydrogenase: Rmag_0423.
Isocitrate <=> cis-Aconitate. Isocitrate <=> cis-Aconitate + H2O (R01900, EC 4.2.1.3). Catalysed by aconitate hydratase 2 / 2-methylisocitrate dehydratase: Rmag_0992.
cis-Aconitate <=> Citrate. Citrate <=> cis-Aconitate + H2O (R01325, EC 4.2.1.3). Catalysed by aconitate hydratase 2 / 2-methylisocitrate dehydratase: Rmag_0992.
Oxaloacetate + Acetyl-CoA <=> Citrate. Citrate + CoA <=> Acetyl-CoA + H2O + Oxaloacetate (R00351, EC 2.3.3.5). Catalysed by 2-methylcitrate synthase: Rmag_1063.
Isocitrate <=> Oxalosuccinate. Isocitrate + NADP+ <=> Oxalosuccinate + NADPH + H+ (R01899, EC 1.1.1.42). Catalysed by isocitrate dehydrogenase: Rmag_0423.
Oxalosuccinate <=> 2-Oxoglutarate. Oxalosuccinate <=> 2-Oxoglutarate + CO2 (R00268, EC 1.1.1.42). Catalysed by isocitrate dehydrogenase: Rmag_0423.
2-Oxoglutarate <=> L-Glutamate. L-Glutamate + NADP+ + H2O <=> 2-Oxoglutarate + Ammonia + NADPH + H+ (R00248, EC 1.4.1.13). Catalysed by glutamate synthase (NADPH) large chain: Rmag_1018; glutamate synthase (NADPH) small chain: Rmag_0871.
Glycine <=> L-Serine. 5,10-Methylenetetrahydrofolate + Glycine + H2O <=> Tetrahydrofolate + L-Serine (R00945, EC 2.1.2.1). Catalysed by glycine hydroxymethyltransferase: Rmag_0632.
L-Serine <=> Hydroxypyruvate. L-Serine + Glyoxylate <=> Hydroxypyruvate + Glycine (R00588, EC 2.6.1.45). Catalysed by alanine-glyoxylate transaminase / serine-glyoxylate transaminase / serine-pyruvate transaminase: Rmag_0312.
2-Phospho-D-glycerate <=> Phosphoenolpyruvate. 2-Phospho-D-glycerate <=> Phosphoenolpyruvate + H2O (R00658, EC 4.2.1.11). Catalysed by enolase 1/2/3: Rmag_0351.
10-Formyltetrahydrofolate <=> 5,10-Methenyltetrahydrofolate. 5,10-Methenyltetrahydrofolate + H2O <=> 10-Formyltetrahydrofolate + H+ (R01655, EC 3.5.4.9). Catalysed by methylenetetrahydrofolate dehydrogenase (NADP+) / methenyltetrahydrofolate cyclohydrolase: Rmag_0840.
5,10-Methenyltetrahydrofolate <=> 5,10-Methylenetetrahydrofolate. 5,10-Methylenetetrahydrofolate + NADP+ <=> 5,10-Methenyltetrahydrofolate + NADPH (R01220, EC 1.5.1.5). Catalysed by methylenetetrahydrofolate dehydrogenase (NADP+) / methenyltetrahydrofolate cyclohydrolase: Rmag_0840.
5,10-Methylenetetrahydrofolate <=> 5-Methyltetrahydrofolate. 5-Methyltetrahydrofolate + NAD+ <=> 5,10-Methylenetetrahydrofolate + NADH + H+ (R07168, EC 1.5.1.54). Catalysed by methylenetetrahydrofolate reductase (NADH): Rmag_0851.
L-Aspartate <=> 4-Phospho-L-aspartate. ATP + L-Aspartate <=> ADP + 4-Phospho-L-aspartate (R00480, EC 2.7.2.4). Catalysed by aspartate kinase: Rmag_0585.
4-Phospho-L-aspartate <=> L-Aspartate 4-semialdehyde. L-Aspartate 4-semialdehyde + Orthophosphate + NADP+ <=> 4-Phospho-L-aspartate + NADPH + H+ (R02291, EC 1.2.1.11). Catalysed by aspartate-semialdehyde dehydrogenase: Rmag_0951.
D-Fructose 6-phosphate <=> D-Fructose 1,6-bisphosphate. ATP + D-Fructose 6-phosphate <=> ADP + D-Fructose 1,6-bisphosphate (R00756, EC 2.7.1.11). Catalysed by ATP-dependent phosphofructokinase / diphosphate-dependent phosphofructokinase: Rmag_0094.
(S)-Malate <=> Pyruvate + CO2. (S)-Malate + NADP+ <=> Pyruvate + CO2 + NADPH + H+ (R00216, EC 1.1.1.40). Catalysed by malate dehydrogenase (oxaloacetate-decarboxylating)(NADP+): Rmag_0819.
Thiosulfate <=> Sulfate. Thiosulfate + 5 H2O + 8 Ferricytochrome c <=> 2 Sulfate + 8 Ferrocytochrome c + 10 H+ (R10151). Catalysed by L-cysteine S-thiosulfotransferase: Rmag_0805; L-cysteine S-thiosulfotransferase: Rmag_0808; S-sulfosulfanyl-L-cysteine sulfohydrolase: Rmag_0156; sulfur-oxidizing protein SoxY: Rmag_0807; sulfur-oxidizing protein SoxZ: Rmag_0806.
(Z)-But-2-ene-1,2,3-tricarboxylate <=> (2S,3R)-3-Hydroxybutane-1,2,3-tricarboxylate. (2S,3R)-3-Hydroxybutane-1,2,3-tricarboxylate <=> (Z)-But-2-ene-1,2,3-tricarboxylate + H2O (R04425, EC 4.2.1.99). Catalysed by aconitate hydratase 2 / 2-methylisocitrate dehydratase: Rmag_0992.
Glycolate <=> Glyoxylate. Glycolate + Oxygen <=> Glyoxylate + Hydrogen peroxide (R00475, EC 1.1.3.15). Catalysed by glycolate dehydrogenase FAD-linked subunit: Rmag_0313; glycolate dehydrogenase FAD-binding subunit: Rmag_0314; glycolate dehydrogenase iron-sulfur subunit: Rmag_0315.
Glycolate <=> Glyoxylate. Glycolate + Acceptor <=> Glyoxylate + Reduced acceptor (R00476, EC 1.1.99.14). Catalysed by glycolate dehydrogenase FAD-linked subunit: Rmag_0313; glycolate dehydrogenase FAD-binding subunit: Rmag_0314; glycolate dehydrogenase iron-sulfur subunit: Rmag_0315.
Pyruvate <=> Phosphoenolpyruvate. ATP + Pyruvate <=> ADP + Phosphoenolpyruvate (R00200, EC 2.7.1.40). Catalysed by pyruvate kinase: Rmag_0066.
Pyruvate <=> Acetyl-CoA. Pyruvate + CoA + NAD+ <=> Acetyl-CoA + CO2 + NADH + H+ (R00209, EC 1.2.1.104). Catalysed by pyruvate dehydrogenase E1 component: Rmag_0458; dihydrolipoyl dehydrogenase: Rmag_0963; pyruvate dehydrogenase E2 component (dihydrolipoyllysine-residue acetyltransferase): Rmag_0962.
L-Glutamate <=> L-Glutamine. 2 L-Glutamate + NADP+ <=> L-Glutamine + 2-Oxoglutarate + NADPH + H+ (R00114, EC 1.4.1.13). Catalysed by glutamate synthase (NADPH) large chain: Rmag_1018; glutamate synthase (NADPH) small chain: Rmag_0871.
2-Oxoglutarate <=> Succinyl-CoA. 2-Oxoglutarate + CoA + NAD+ <=> Succinyl-CoA + CO2 + NADH + H+ (R08549, EC 1.2.1.105). Catalysed by dihydrolipoyl dehydrogenase: Rmag_0963.
L-Glutamate <=> L-Glutamyl-tRNA(Glu). tRNA(Glu) + L-Glutamate + ATP <=> L-Glutamyl-tRNA(Glu) + Diphosphate + AMP (R05578, EC 6.1.1.17). Catalysed by glutamyl-tRNA synthetase: Rmag_0474.
L-Glutamyl-tRNA(Glu) <=> (S)-4-Amino-5-oxopentanoate. L-Glutamyl-tRNA(Glu) + NADPH + H+ <=> (S)-4-Amino-5-oxopentanoate + tRNA(Glu) + NADP+ (R04109, EC 1.2.1.70). Catalysed by glutamyl-tRNA reductase: Rmag_0730.
(S)-4-Amino-5-oxopentanoate <=> 5-Aminolevulinate. 5-Aminolevulinate <=> (S)-4-Amino-5-oxopentanoate (R02272, EC 5.4.3.8). Catalysed by glutamate-1-semialdehyde 2,1-aminomutase: Rmag_0222.
5-Aminolevulinate <=> Porphobilinogen. 2 5-Aminolevulinate <=> Porphobilinogen + 2 H2O (R00036, EC 4.2.1.24). Catalysed by porphobilinogen synthase: Rmag_0409.
Porphobilinogen <=> Hydroxymethylbilane. 4 Porphobilinogen + H2O <=> Hydroxymethylbilane + 4 Ammonia (R00084, EC 2.5.1.61). Catalysed by hydroxymethylbilane synthase: Rmag_0783.
Hydroxymethylbilane <=> Uroporphyrinogen III. Hydroxymethylbilane <=> Uroporphyrinogen III + H2O (R03165, EC 4.2.1.75). Catalysed by uroporphyrinogen-III synthase: Rmag_0853.
Uroporphyrinogen III <=> Precorrin 2. 2 S-Adenosyl-L-methionine + Uroporphyrinogen III <=> 2 S-Adenosyl-L-homocysteine + Precorrin 2 (R03194, EC 2.1.1.107). Catalysed by uroporphyrin-III C-methyltransferase / precorrin-2 dehydrogenase / sirohydrochlorin ferrochelatase: Rmag_0270.
Precorrin 2 <=> Sirohydrochlorin. Precorrin 2 + NAD+ <=> Sirohydrochlorin + NADH + H+ (R03947, EC 1.3.1.76). Catalysed by uroporphyrin-III C-methyltransferase / precorrin-2 dehydrogenase / sirohydrochlorin ferrochelatase: Rmag_0270.
Isocitrate <=> Glyoxylate. Isocitrate <=> Succinate + Glyoxylate (R00479, EC 4.1.3.1). Catalysed by isocitrate/methylisocitrate lyase: Rmag_0538.
3-Phospho-D-glycerate <=> 3-Phosphonooxypyruvate. 3-Phospho-D-glycerate + NAD+ <=> 3-Phosphonooxypyruvate + NADH + H+ (R01513, EC 1.1.1.95). Catalysed by D-3-phosphoglycerate dehydrogenase / 2-oxoglutarate reductase: Rmag_0627.
D-Fructose 6-phosphate <=> D-Fructose 1,6-bisphosphate. Diphosphate + D-Fructose 6-phosphate <=> Orthophosphate + D-Fructose 1,6-bisphosphate (R00764, EC 2.7.1.90). Catalysed by ATP-dependent phosphofructokinase / diphosphate-dependent phosphofructokinase: Rmag_0094.
D-Ribose 5-phosphate <=> 5-Phospho-alpha-D-ribose 1-diphosphate. ATP + D-Ribose 5-phosphate <=> AMP + 5-Phospho-alpha-D-ribose 1-diphosphate (R01049, EC 2.7.6.1). Catalysed by ribose-phosphate pyrophosphokinase: Rmag_0109.
Glutaconyl-1-CoA <=> Crotonoyl-CoA. Glutaconyl-1-CoA <=> Crotonoyl-CoA + CO2 (R03028, EC 1.3.8.6, 7.2.4.5). Catalysed by carboxybiotin decarboxylase: Rmag_0847.
D-Lysine <=> 6-Amino-2-oxohexanoate. D-Lysine + 2-Oxo acid <=> 6-Amino-2-oxohexanoate + D-Amino acid (R02851, EC 2.6.1.21). Catalysed by D-alanine transaminase: Rmag_0469.
L-Serine <=> O-Acetyl-L-serine. L-Serine + Acetyl-CoA <=> O-Acetyl-L-serine + CoA (R00586, EC 2.3.1.30). Catalysed by serine O-acetyltransferase: Rmag_0579.
L-Serine <=> 5,10-Methylenetetrahydromethanopterin. L-Serine + 5,6,7,8-Tetrahydromethanopterin <=> 5,10-Methylenetetrahydromethanopterin + Glycine + H2O (R09099, EC 2.1.2.1). Catalysed by glycine hydroxymethyltransferase: Rmag_0632.
2-Phospho-D-glycerate <=> 3-Phospho-D-glycerate (R01518, EC 5.4.2.12). Catalysed by 2,3-bisphosphoglycerate-independent phosphoglycerate mutase: Rmag_1070.
alpha-D-Glucose 6-phosphate <=> beta-D-Fructose 6-phosphate (R02740, EC 5.3.1.9). Catalysed by glucose-6-phosphate isomerase: Rmag_0884.
L-Aspartate 4-semialdehyde <=> (2S,4S)-4-Hydroxy-2,3,4,5-tetrahydrodipicolinate. L-Aspartate 4-semialdehyde + Pyruvate <=> (2S,4S)-4-Hydroxy-2,3,4,5-tetrahydrodipicolinate + H2O (R10147, EC 4.3.3.7). Catalysed by 4-hydroxy-tetrahydrodipicolinate synthase: Rmag_0278.
Ammonia <=> L-Glutamine. ATP + L-Glutamate + Ammonia <=> ADP + Orthophosphate + L-Glutamine (R00253, EC 6.3.1.2). Catalysed by glutamine synthetase: Rmag_0498.
3'-Phosphoadenylyl sulfate <=> Adenylyl sulfate. 3'-Phosphoadenylyl sulfate + H2O <=> Adenylyl sulfate + Orthophosphate (R00508, EC 3.1.3.7). Catalysed by 3'(2'), 5'-bisphosphate nucleotidase: Rmag_0107.
O-Succinyl-L-homoserine + Hydrogen sulfide <=> L-Homocysteine + Succinate (R01288, EC 2.5.1.-). Catalysed by O-succinylhomoserine sulfhydrylase: Rmag_1002.
Hydrogen sulfide <=> Polysulfide. n Hydrogen sulfide + n Quinone <=> Polysulfide + n Hydroquinone (R10152, EC 1.8.5.4). Catalysed by sulfide:quinone oxidoreductase: Rmag_0824, Rmag_1053.
Thiosulfate <=> Sulfite. Thiosulfate + Cyanide ion <=> Sulfite + Thiocyanate (R01931, EC 2.8.1.1). Catalysed by thiosulfate sulfurtransferase: Rmag_1009.
D-Glucose 1-phosphate <=> UDP-glucose. UTP + D-Glucose 1-phosphate <=> Diphosphate + UDP-glucose (R00289, EC 2.7.7.9). Catalysed by UTP--glucose-1-phosphate uridylyltransferase: Rmag_0885.
Trithionate <=> HSO3-. Trithionate + HO- + NAD+ + 2 H2O <=> 3 HSO3- + NADH + H+ (R00295, EC 1.8.1.22). Catalysed by dissimilatory sulfite reductase alpha subunit: Rmag_0870; dissimilatory sulfite reductase beta subunit: Rmag_0869; dissimilatory sulfite reductase flavoprotein subunit: Rmag_0862.
O-Phospho-L-serine <=> L-Serine. O-Phospho-L-serine + H2O <=> L-Serine + Orthophosphate (R00582, EC 3.1.3.3). Catalysed by phosphoserine phosphatase: Rmag_0271.
D-Fructose 1-phosphate <=> Glycerone phosphate. D-Fructose 1-phosphate <=> Glycerone phosphate + D-Glyceraldehyde (R02568, EC 4.1.2.13). Catalysed by fructose-bisphosphate aldolase, class II: Rmag_0067.
D-Glucose 1-phosphate <=> alpha-D-Glucose 6-phosphate (R00959, EC 5.4.2.2). Catalysed by phosphomannomutase / phosphoglucomutase: Rmag_0456.
Pyridoxamine <=> Pyridoxal. Pyridoxamine + H2O + Oxygen <=> Pyridoxal + Ammonia + Hydrogen peroxide (R01710, EC 1.4.3.5). Catalysed by pyridoxamine 5'-phosphate oxidase: Rmag_0434.
Pyridoxine <=> Pyridoxal. Pyridoxine + Oxygen <=> Pyridoxal + Hydrogen peroxide (R01711, EC 1.4.3.5). Catalysed by pyridoxamine 5'-phosphate oxidase: Rmag_0434.
O-Phospho-L-homoserine <=> L-Threonine. O-Phospho-L-homoserine + H2O <=> L-Threonine + Orthophosphate (R01466, EC 4.2.3.1). Catalysed by threonine synthase: Rmag_0770.
L-Homoserine <=> L-Aspartate 4-semialdehyde. L-Homoserine + NAD+ <=> L-Aspartate 4-semialdehyde + NADH + H+ (R01773, EC 1.1.1.3). Catalysed by homoserine dehydrogenase: Rmag_0769.
L-Homoserine <=> L-Aspartate 4-semialdehyde. L-Homoserine + NADP+ <=> L-Aspartate 4-semialdehyde + NADPH + H+ (R01775, EC 1.1.1.3). Catalysed by homoserine dehydrogenase: Rmag_0769.
L-Homoserine <=> O-Succinyl-L-homoserine. Succinyl-CoA + L-Homoserine <=> CoA + O-Succinyl-L-homoserine (R01777, EC 2.3.1.46). Catalysed by homoserine O-succinyltransferase/O-acetyltransferase: Rmag_0018.
N-Succinyl-LL-2,6-diaminoheptanedioate <=> LL-2,6-Diaminoheptanedioate. N-Succinyl-LL-2,6-diaminoheptanedioate + H2O <=> Succinate + LL-2,6-Diaminoheptanedioate (R02734, EC 3.5.1.18). Catalysed by succinyl-diaminopimelate desuccinylase: Rmag_0274.
LL-2,6-Diaminoheptanedioate <=> meso-2,6-Diaminoheptanedioate (R02735, EC 5.1.1.7). Catalysed by diaminopimelate epimerase: Rmag_0550.
meso-2,6-Diaminoheptanedioate <=> L-Lysine. meso-2,6-Diaminoheptanedioate <=> L-Lysine + CO2 (R00451, EC 4.1.1.20). Catalysed by diaminopimelate decarboxylase: Rmag_0103.
O-Phospho-L-serine <=> 3-Phosphonooxypyruvate. O-Phospho-L-serine + 2-Oxoglutarate <=> 3-Phosphonooxypyruvate + L-Glutamate (R04173, EC 2.6.1.52). Catalysed by phosphoserine aminotransferase: Rmag_0628.
2,3,4,5-Tetrahydrodipicolinate <=> (2S,4S)-4-Hydroxy-2,3,4,5-tetrahydrodipicolinate. 2,3,4,5-Tetrahydrodipicolinate + NAD+ + H2O <=> (2S,4S)-4-Hydroxy-2,3,4,5-tetrahydrodipicolinate + NADH + H+ (R04198, EC 1.17.1.8). Catalysed by 4-hydroxy-tetrahydrodipicolinate reductase: Rmag_0828.
2,3,4,5-Tetrahydrodipicolinate <=> (2S,4S)-4-Hydroxy-2,3,4,5-tetrahydrodipicolinate. 2,3,4,5-Tetrahydrodipicolinate + NADP+ + H2O <=> (2S,4S)-4-Hydroxy-2,3,4,5-tetrahydrodipicolinate + NADPH + H+ (R04199, EC 1.17.1.8). Catalysed by 4-hydroxy-tetrahydrodipicolinate reductase: Rmag_0828.
2,3,4,5-Tetrahydrodipicolinate <=> N-Succinyl-2-L-amino-6-oxoheptanedioate. Succinyl-CoA + 2,3,4,5-Tetrahydrodipicolinate + H2O <=> CoA + N-Succinyl-2-L-amino-6-oxoheptanedioate (R04365, EC 2.3.1.117). Catalysed by 2,3,4,5-tetrahydropyridine-2,6-dicarboxylate N-succinyltransferase: Rmag_0074.
N-Succinyl-LL-2,6-diaminoheptanedioate <=> N-Succinyl-2-L-amino-6-oxoheptanedioate. N-Succinyl-LL-2,6-diaminoheptanedioate + 2-Oxoglutarate <=> N-Succinyl-2-L-amino-6-oxoheptanedioate + L-Glutamate (R04475, EC 2.6.1.17). Catalysed by acetylornithine/N-succinyldiaminopimelate aminotransferase: Rmag_0453.
2,4-Diamino-6-hydroxylaminotoluene <=> 2,4,6-Triaminotoluene (R08035, EC 1.8.1.22). Catalysed by dissimilatory sulfite reductase alpha subunit: Rmag_0870; dissimilatory sulfite reductase beta subunit: Rmag_0869; dissimilatory sulfite reductase flavoprotein subunit: Rmag_0862.

Other genes on the map
Rmag_0572: ferredoxin, 2Fe-2S type, ISC system [K04755]

Modules complete in this genome
Sulfur oxidation, SOX system, thiosulfate => sulfate (M00595)
Dissimilatory sulfate reduction, sulfate => H2S (M00596)

Related pathways
Glycolysis / Gluconeogenesis; Citrate cycle (TCA cycle); Pentose phosphate pathway; Fructose and mannose metabolism; Purine metabolism; Glycine, serine and threonine metabolism; Lysine biosynthesis; Lysine degradation; Tyrosine metabolism; Phenylalanine metabolism; Inositol phosphate metabolism; Pyruvate metabolism; Glyoxylate and dicarboxylate metabolism; Methane metabolism; Vitamin B6 metabolism; Nicotinate and nicotinamide metabolism; Nitrogen metabolism; Sulfur metabolism
